Transport, extracellular in an organism or community that the file does not name
Subsystem of SRR9206445.asm1 (Gibbons-Lab/2021_microbiome_course_data), a genome-scale metabolic model of an organism or community that the file does not name. It holds 43 reactions and 30 genes.
The model file names no subsystems; reactions are grouped by the subsystem or pathway that their identifiers have in BiGG, VMH, KEGG or MetaCyc, so a group may be only a fragment of its pathway.

1. L arabinitol transport via passive diffusion
   L Arabinitol [extracellular space] <=> L Arabinitol [cytosol]
   MetaNetX MNXR95190

2. Acetaldehyde reversible transport
   Acetaldehyde [extracellular space] <=> Acetaldehyde [cytosol]
   Genes: none (spontaneous)
   MetaNetX MNXR95212

3. Transport of N-Acetyl-L-Glutamate, Diffusion
   N-Acetyl-L-glutamate [cytosol] <=> N-Acetyl-L-glutamate [extracellular space]

4. L alanine reversible transport via proton symport
   L-Alanine [extracellular space] + H+ [extracellular space] => L-Alanine [cytosol] + H+ [cytosol]
   Genes: k141_47_88
   Rhea 29443, 29444; MetaNetX MNXR95704

5. Alanine-Sodium symporter
   L-Alanine [extracellular space] + Sodium [extracellular space] => L-Alanine [cytosol] + Sodium [cytosol]
   Genes: k141_103_59 or k141_47_88
   Rhea 29283, 29284; MetaNetX MNXR95692

6. L-asparagine transport in via sodium symport
   L-Asparagine [extracellular space] + Sodium [extracellular space] => L-Asparagine [cytosol] + Sodium [cytosol]
   Genes: k141_103_59
   MetaNetX MNXR96057

7. Benzoate transport (diffusion)
   Benzoate [extracellular space] <=> Benzoate [cytosol]
   Genes: none (spontaneous)
   Rhea 32811, 32812; MetaNetX MNXR96370

8. CAATPS
   ATP [cytosol] + 2 Calcium [cytosol] + H2O [cytosol] => ADP [cytosol] + 2 Calcium [extracellular space] + H+ [extracellular space] + Phosphate [cytosol]
   Genes: k141_45_26
   MetaNetX MNXR96438

9. CO2 transporter via diffusion
   CO2 [extracellular space] <=> CO2 [cytosol]
   Genes: none (spontaneous)
   MetaNetX MNXR96810

10. Deoxyribose transport via ABC system
   ATP [cytosol] + Deoxyribose [extracellular space] + H2O [cytosol] => ADP [cytosol] + Deoxyribose [cytosol] + H+ [cytosol] + Phosphate [cytosol]
   Genes: k141_68_153
   MetaNetX MNXR97782

11. D lactate transport via proton symport
   H+ [extracellular space] + D-Lactate [extracellular space] => H+ [cytosol] + D-Lactate [cytosol]
   Genes: k141_79_47
   MetaNetX MNXR97838

12. Iron  II  transport
   Fe2+ [extracellular space] => Fe2+ [cytosol]
   Genes: k141_117_2 or k141_15_9 or k141_27_13 or k141_47_79
   Rhea 28486, 28487; MetaNetX MNXR99505

13. Glycoaldehydye reversible transport
   Glycolaldehyde [extracellular space] <=> Glycolaldehyde [cytosol]
   MetaNetX MNXR100061

14. D-glucose transport in via proton symport
   D-Glucose [extracellular space] + H+ [extracellular space] => D-Glucose [cytosol] + H+ [cytosol]
   Genes: k141_103_83 or k141_73_6
   MetaNetX MNXR100238

15. Glyceraldehyde facilitated diffusion
   D-Glyceraldehyde [extracellular space] <=> D-Glyceraldehyde [cytosol]
   Genes: k141_127_166
   MetaNetX MNXR100311

16. Glycolate transport via diffusion
   Glycolate [extracellular space] <=> Glycolate [cytosol]
   Rhea 29447, 29448; MetaNetX MNXR100333

17. Glycolate transport via proton symport, reversible
   Glycolate [extracellular space] + H+ [extracellular space] => Glycolate [cytosol] + H+ [cytosol]
   Genes: k141_79_47
   Rhea 29411, 29412; MetaNetX MNXR100334

18. Glycerol transport via channel
   Glycerol [cytosol] <=> Glycerol [extracellular space]
   Genes: k141_127_166
   Rhea 29675, 29676; MetaNetX MNXR100343

19. Glycine reversible transport via proton symport
   Glycine [extracellular space] + H+ [extracellular space] => Glycine [cytosol] + H+ [cytosol]
   Genes: k141_47_88
   Rhea 28899, 28900; MetaNetX MNXR100368

20. Glycine transport via sodium symport
   Glycine [extracellular space] + Sodium [extracellular space] => Glycine [cytosol] + Sodium [cytosol]
   Genes: k141_103_59
   MetaNetX MNXR100351

21. Guanine transport
   Guanine [extracellular space] <=> Guanine [cytosol]
   Genes: k141_130_77
   MetaNetX MNXR100465

22. H2O transport via diffusion
   H2O [extracellular space] <=> H2O [cytosol]
   Genes: k141_127_166 or k141_73_6 or k141_91_150 (can also be spontaneous)
   Rhea 29667, 29668; MetaNetX MNXR98641

23. Potassium reversible transport  via proton symport
   H+ [extracellular space] + Potassium [extracellular space] => H+ [cytosol] + Potassium [cytosol]
   Genes: k141_61_59 or (k141_57_35 and k141_61_59)
   Rhea 28490, 28491; MetaNetX MNXR100951

24. Lactose transport via proton symport
   H+ [extracellular space] + Lactose [extracellular space] => H+ [cytosol] + Lactose [cytosol]
   Rhea 28867, 28868; MetaNetX MNXR101025

25. L lactate reversible transport via proton symport
   H+ [extracellular space] + L-Lactate [extracellular space] => H+ [cytosol] + L-Lactate [cytosol]
   Genes: k141_79_47
   Rhea 29415, 29416; MetaNetX MNXR101277

26. D mannose transport in via proton symport
   H+ [extracellular space] + D-Mannose [extracellular space] => H+ [cytosol] + D-Mannose [cytosol]
   Genes: k141_103_94 or k141_138_5
   MetaNetX MNXR101403

27. Sodium transport (uniport)
   Sodium [extracellular space] => Sodium [cytosol]
   Genes: k141_36_43 or k141_73_6
   Rhea 34963, 34964; MetaNetX MNXR101804

28. Sodium proton antiporter  HNA is 11
   H+ [extracellular space] + Sodium [cytosol] => H+ [cytosol] + Sodium [extracellular space]
   Genes: k141_102_18 or k141_127_107 or k141_55_51 or k141_75_27
   Rhea 29419, 29420; MetaNetX MNXR101803

29. Ammonia reversible transport
   Ammonium [extracellular space] <=> Ammonium [cytosol]
   Genes: k141_57_40
   Rhea 28747, 28748; MetaNetX MNXR101950

30. NO transport (diffusion)
   Nitric oxide [extracellular space] <=> Nitric oxide [cytosol]
   MetaNetX MNXR101998

31. Octadecenoate  n C181  transport in via uniport
   Octadecenoate (n-C18:1) [extracellular space] <=> Octadecenoate (n-C18:1) [cytosol]
   Rhea 33655, 33656; MetaNetX MNXR99110

32. Phenylacetaldehyde transport  extracellular
   Phenylacetaldehyde [cytosol] <=> Phenylacetaldehyde [extracellular space]
   MetaNetX MNXR102312

33. Heme transport
   Protoheme [extracellular space] <=> Protoheme [cytosol]
   MetaNetX MNXR102625

34. Phosphate reversible transport via symport
   H+ [extracellular space] + Phosphate [extracellular space] => H+ [cytosol] + Phosphate [cytosol]
   Genes: k141_5_9 or k141_61_28
   Rhea 29939, 29940; MetaNetX MNXR102872

35. L proline reversible transport via proton symport
   H+ [extracellular space] + L-Proline [extracellular space] => H+ [cytosol] + L-Proline [cytosol]
   Genes: k141_127_82
   Rhea 28963, 28964; MetaNetX MNXR103211

36. Na+/Proline-L symporter
   Sodium [extracellular space] + L-Proline [extracellular space] => Sodium [cytosol] + L-Proline [cytosol]
   Genes: k141_36_43
   Rhea 28967, 28968; MetaNetX MNXR103197

37. Putrescine/ornithine antiporter
   Ornithine [cytosol] + Putrescine [extracellular space] <=> Ornithine [extracellular space] + Putrescine [cytosol]
   Rhea 28827, 28828; MetaNetX MNXR103336

38. Spermidine transport in via proton antiport
   H+ [extracellular space] + Spermidine [cytosol] => H+ [cytosol] + Spermidine [extracellular space]
   Rhea 28735, 28736; MetaNetX MNXR104497

39. Succinate transport via proton symport
   H+ [extracellular space] + Succinate [extracellular space] => H+ [cytosol] + Succinate [cytosol]
   Genes: k141_51_150
   MetaNetX MNXR104622

40. Thymine reversible transport via facilated diffusion
   Thymine [extracellular space] <=> Thymine [cytosol]
   Genes: k141_130_77
   MetaNetX MNXR104853

41. Uracil transport via facilated diffusion
   Uracil [extracellular space] <=> Uracil [cytosol]
   Genes: k141_130_77 or k141_58_45
   Rhea 27318, 27319; MetaNetX MNXR105147

42. Urea transport via facilitate diffusion
   Urea [extracellular space] <=> Urea [cytosol]
   Genes: k141_127_166 or k141_36_43 or k141_73_6
   Rhea 32799, 32800; MetaNetX MNXR105156

43. D xylose reversible transport
   D-Xylose [extracellular space] <=> D-Xylose [cytosol]
   Genes: k141_17_37
   MetaNetX MNXR105270